L-isoleucine biosynthesis III in Klebsiella pneumoniae subsp. pneumoniae HS11286
Subsystem of Klebsiella_pneumoniae_subsp._pneumoniae_HS11286_Metacyc (JunGeng/Microbiota-D3), a genome-scale metabolic model of Klebsiella pneumoniae subsp. pneumoniae HS11286. It holds 4 reactions and 10 genes.

1. branched-chain-amino-acid aminotransferase;isoleucine transaminase;L-isoleucine:2-oxoglutarate aminotransferase (BRANCHED-CHAINAMINOTRANSFERILEU-RXN), EC 2.6.1.42
   2-oxoglutarate + L-isoleucine <=> (S)-3-methyl-2-oxopentanoate + L-glutamate  (system)
   Genes: KPHS_01160 [YP_005224416.1]

2. (S)-2-aceto-2-hydroxybutanoate synthase;acetohydroxybutanoate synthase;pyruvate:2-oxobutanoate acetaldehydetransferase (decarboxylating) (ACETOOHBUTSYN-RXN), EC 2.2.1.6
   2-oxobutanoate + H+ + pyruvate => (S)-2-aceto-2-hydroxybutanoate + CO2  (system)
   Genes: KPHS_01140 [YP_005224414.1] or KPHS_01150 [YP_005224415.1] or KPHS_07980 [YP_005225098.1] or KPHS_07990 [YP_005225099.1] or KPHS_44260 [YP_005228726.1] or KPHS_52440 [YP_005229544.1] or KPHS_52450 [YP_005229545.1]

3. (R)-2,3-dihydroxy-3-methylpentanoate isomeroreductase;(R)-2,3-dihydroxy-3-methylpentanoate:NADP+ oxidoreductase (isomerizing) (ACETOOHBUTREDUCTOISOM-RXN), EC 1.1.1.86
   (S)-2-aceto-2-hydroxybutanoate + NADPH + H+ => (R)-2,3-dihydroxy-3-methylpentanoate + NADP+  (system)
   Genes: KPHS_01200 [YP_005224420.1]

4. 2,3-dihydroxy-3-methylvalerate hydro-lyase;(R)-2,3-dihydroxy-3-methylpentanoate dehydratase;dihydroxy-acid dehydratase (DIHYDROXYMETVALDEHYDRAT-RXN), EC 4.2.1.9
   (R)-2,3-dihydroxy-3-methylpentanoate => (S)-3-methyl-2-oxopentanoate + H2O  (system)
   Genes: KPHS_01170 [YP_005224417.1]